One subsystem of 1882761.0 (lanl/friendlyNets), a genome-scale metabolic model of Bacillus sp. OK048: 6 reactions and 1 gene.
The model file names no subsystems; reactions are grouped by the subsystem or pathway that their identifiers have in BiGG, VMH, KEGG or MetaCyc, so a group may be only a fragment of its pathway.

- BIOT + ATP => PPi + Biotinyl-5-AMP in the cytosol. Biotin:CoA ligase (AMP-forming) (EC 6.2.1.11, 6.3.4.10, 6.3.4.11), encoded by SDM44921.1.
- Biotinyl-5-AMP + Apo-[carboxylase] <=> AMP + H+ + Holo-[carboxylase] in the cytosol. Biotinyl-5'-AMP:apo-[carboxylase] ligase (AMP-forming) (EC 6.3.4.10, 6.3.4.11, 6.3.4.15), encoded by SDM44921.1.
- H2O + O-[S-(6-methoxycarbonylhexanoyl)pantetheine-4'-phosphoryl]-L-serine(1-) residue => 7-Hydroxy-7-oxoheptanoyl-[acyl-carrier protein] + Methanol in the cytosol. pimelyl-[acyl-carrier protein] methyl ester hydrolase (EC 3.1.1.85), no gene assigned.
- L-Alanine + H+ + 7-Hydroxy-7-oxoheptanoyl-[acyl-carrier protein] => CO2 + 8-Amino-7-oxononanoate + ACP in the cytosol. RXN-11484 (EC 2.3.1.47), no gene assigned.
- 8-Amino-7-oxononanoate + S-Adenosyl-L-methionine => 7-8-Diaminononanoate + S-Adenosyl-4-methylthio-2-oxobutanoate in the cytosol. S-Adenosyl-L-methionine:8-amino-7-oxononanoate aminotransferase (EC 2.6.1.62), no gene assigned.
- ATP + CO2 + 7-8-Diaminononanoate => ADP + Phosphate + 3 H+ + Dethiobiotin in the cytosol. 7,8-Diaminononanoate:carbon-dioxide cyclo-ligase (EC 6.3.3.3), no gene assigned.

Subsystem: Biotin metabolism